Starch and sucrose metabolism in an organism or community that the file does not name
Subsystem of SRR9222289.asm1 (Gibbons-Lab/2021_microbiome_course_data), a genome-scale metabolic model of an organism or community that the file does not name. It holds 14 reactions and 8 genes.
The model file names no subsystems; reactions are grouped by the subsystem or pathway that their identifiers have in BiGG, VMH, KEGG or MetaCyc, so a group may be only a fragment of its pathway.

1. Beta-glucosidase (BGLA), EC 3.2.1.21, 3.2.1.74
   Cellobiose + H2O <=> 2 D-Glucose  (cytosol)
   Genes: k141_104_83 or k141_43_8
   KEGG R00306, R06104; MetaNetX MNXR96241

2. Maltose 6  phosphate glucosidase (MAL6PG), EC 3.2.1.122
   H2O + Maltose 6'-phosphate <=> D-Glucose 6-phosphate + D-Glucose  (cytosol)
   Rhea 20421, 20422; KEGG R00838, R06115; MetaNetX MNXR101336

3. Beta-fructofuranosidase (FFSD1r)
   H2O + Alpha,alpha'-Trehalose 6-phosphate <=> D-Fructose + D-Glucose 6-phosphate  (cytosol)
   MetaNetX MNXR99591

4. Beta-glucoside kinase (BGLK)
   ATP + Cellobiose + H2O => ADP + D-Glucose 6-phosphate + D-Glucose + H+  (cytosol)
   Genes: k141_159_97
   MetaNetX MNXR96243

5. Glycogen synthase  ADPGlc   4 units (GLCS3_1)
   4 ADPglucose => 4 ADP + Glycogen 4 units linear glucan + 4 H+  (cytosol)

6. 1 4 alpha glucan branching enzyme  glyg4n   bglyg4n (GLBRAN3)
   Glycogen 4 units linear glucan => Branching glycogen 4 units  (cytosol)

7. Glycogen debranching enzyme  bglyg4n   glyg4n (GLDBRAN3)
   Branching glycogen 4 units => Glycogen 4 units linear glucan  (cytosol)
   Genes: k141_17_35

8. Isoamylase (ISOAML)
   Branching glycogen 4 units + H2O => Maltotetraose  (cytosol)
   Genes: k141_17_35

9. RXN-12960 (MAK)
   ATP + Maltose <=> ADP + H+ + Alpha-maltose 1-phosphate  (cytosol)

10. Maltosyltransferase  4 units specific (MALTT)
   2 Alpha-maltose 1-phosphate => Glycogen 4 units linear glucan + 2 Phosphate  (cytosol)

11. Alpha glucosidase (MALT), EC 3.2.1.20
   H2O + Maltose => 2 D-Glucose  (cytosol)
   Genes: k141_128_24 or k141_17_34
   KEGG R00028; MetaNetX MNXR101350

12. Maltose phosphorylase (MPL), EC 2.4.1.8
   Maltose + Phosphate => Beta D Glucose 1 phosphate + D-Glucose  (cytosol)
   Rhea 21116, 21117; KEGG R01555, R06040; MetaNetX MNXR101717

13. PGMT_2
   Beta D Glucose 1 phosphate => D-Glucose 6-phosphate  (cytosol)
   Genes: k141_161_21

14. MNXR86162 (PEPA)
   Maltose + Phosphate => H2O + Maltose 6'-phosphate  (cytosol)
   Genes: k141_109_3

Genes: k141_104_83, k141_43_8, k141_159_97, k141_17_35, k141_128_24, k141_17_34, k141_109_3, k141_161_21